Gut microbiome atlas model msp_0060: Valine, leucine and isoleucine biosynthesis
Organism: Lachnospiraceae bacterium CIM:MAG 844 / Firmicutes bacterium CAG:95 (metagenomic species pangenome msp_0060)
13 reactions.
The model file names no subsystems; reactions are grouped by the subsystem or pathway that their identifiers have in BiGG, VMH, KEGG or MetaCyc, so a group may be only a fragment of its pathway.

reaction | equation | compartment | EC | gene rule | PMID
rxn00735 | NADH + CO2 + 2-Oxobutyrate <-> NAD + D-erythro-3-Methylmalate | cytosol | 1.1.1.85 | - | -
rxn02751 | H2O + Citraconate <-> D-erythro-3-Methylmalate | cytosol | - | - | -
L-Valine:pyruvate aminotransferase | Pyruvate + L-Valine <-> L-Alanine + 3-Methyl-2-oxobutanoate | cytosol | 2.6.1.66 | - | -
3-Carboxy-3-hydroxy-4-methylpentanoate 3-methyl-2-oxobutanoate-lyase | H2O + Acetyl-CoA + 3-Methyl-2-oxobutanoate -> CoA + H+ + 2-Isopropylmalate | cytosol | 2.3.3.13, 4.1.3.12 | - | -
2-Isopropylmalate hydro-lyase | 2-Isopropylmalate <-> H2O + 2-Isopropylmaleate | cytosol | 4.2.1.33 | - | -
3-Isopropylmalate hydro-lyase | 3-Isopropylmalate <-> H2O + 2-Isopropylmaleate | cytosol | 4.2.1.33 | - | -
(R)-2-Methylmalate hydro-lyase | D-Citramalate <-> H2O + Citraconate | cytosol | 4.2.1.35 | - | -
3-Isopropylmalate:NAD+ oxidoreductase | NAD + 3-Isopropylmalate <-> NADH + H+ + 2-isopropyl-3-oxosuccinate | cytosol | 1.1.1.85 | - | -
(R)-2,3-Dihydroxy-3-methylbutanoate:NADP+ oxidoreductase | NADPH + H+ + 2-Oxo-3-hydroxyisovalerate -> NADP + 2,3-Dihydroxy-isovalerate | cytosol | 1.1.1.86 | - | -
2-aceto-2-hydroxybutanoate synthase | Pyruvate + H+ + 2-Oxobutyrate -> CO2 + 2-Aceto-2-hydroxybutanoate | cytosol | 4.1.3.18 | - | -
(S)-2-Aceto-2-hydroxybutanoate:NADP+ oxidoreductase (isomerizing) | 2-Aceto-2-hydroxybutanoate <-> (R)-3-Hydroxy-3-methyl-2-oxopentanoate | cytosol | 1.1.1.86, 5.4.99.3 | - | -
(R)-2,3-Dihydroxy-3-methylpentanoate:NADP+ oxidoreductase | NADPH + H+ + (R)-3-Hydroxy-3-methyl-2-oxopentanoate -> NADP + 2,3-Dihydroxy-3-methylvalerate | cytosol | 1.1.1.86 | - | -
(R)-2,3-Dihydroxy-3-methylpentanoate hydro-lyase | 2,3-Dihydroxy-3-methylvalerate -> H2O + 3MOP | cytosol | 4.2.1.9 | - | -